Bifidobacterium shunt in an organism or community that the file does not name
Subsystem of SRR22360819_bin.13 (ParkinsonLab/Chicken_microbiome), a genome-scale metabolic model of an organism or community that the file does not name. It holds 22 reactions and 6 genes.

reaction | equation | compartment | EC | gene rule | PMID
rxn00499_c0: (S)-Lactate:NAD+ oxidoreductase | NAD + L-Lactate ⇌ H+ + Pyruvate + NADH | cytosol | 1.1.1.27 | k141_7655_8776_7853 | -
rxn00558_c0: D-glucose-6-phosphate aldose-ketose-isomerase | D-glucose-6-phosphate ⇌ D-fructose-6-phosphate | cytosol | 5.3.1.9 | k141_152302_13369_12071 | -
rxn00785_c0: D-Fructose 6-phosphate:D-glyceraldehyde-3-phosphate glycolaldehyde transferase | D-fructose-6-phosphate + Glyceraldehyde3-phosphate ⇌ D-Xylulose5-phosphate + D-Erythrose4-phosphate | cytosol | 2.2.1.1 | k141_133631_1817_3 | -
rxn01116_c0: D-Ribulose-5-phosphate 3-epimerase | D-Ribulose5-phosphate ⇌ D-Xylulose5-phosphate | cytosol | 5.1.3.1 | k141_125321_2012_1383 | -
rxn01187_c0: D-Xylulose 5-phosphate D-glyceraldehyde-3-phosphate-lyase (adding phosphate; acetyl-phosphate-forming) | Phosphate + D-Xylulose5-phosphate → H2O + Glyceraldehyde3-phosphate + Acetylphosphate | cytosol | 4.1.2.9 | k141_16284_8157_5836 | -
rxn01200_c0: Sedoheptulose-7-phosphate:D-glyceraldehyde-3-phosphate glycolaldehyde transferase | Glyceraldehyde3-phosphate + Sedoheptulose7-phosphate ⇌ ribose-5-phosphate + D-Xylulose5-phosphate | cytosol | 2.2.1.1 | k141_133631_1817_3 | -
rxn00777_c0: D-ribose-5-phosphate aldose-ketose-isomerase | ribose-5-phosphate ⇌ D-Ribulose5-phosphate | cytosol | 5.3.1.6 | - | -
rxn15114_c0: D-ribose-5-phosphate aldose-ketose-isomerase | alpha-D-Ribose 5-phosphate ⇌ D-Ribulose5-phosphate | cytosol | 5.3.1.6 | - | -
rxn04443_c0: sedoheptulose-7-phosphate:D-glyceraldehyde-3-phosphate glycolaldehydetransferase | ribose-5-phosphate + Aminofructose 6-phosphate ⇌ Sedoheptulose7-phosphate + Iminoerythrose 4-phosphate | cytosol | 2.2.1.1 | k141_133631_1817_3 | -
rxn04678_c0: D-Sedoheptulose-7-phosphate:thiamin diphosphate glycolaldehydetransferase | TPP + Sedoheptulose7-phosphate ⇌ ribose-5-phosphate + 2-(1,2-Dihydroxyethyl)-TPP | cytosol | 2.2.1.1 | k141_133631_1817_3 | -
rxn04676_c0: D-xylulose-5-phosphate:thiamin diphosphate glycolaldehydetransferase | TPP + D-Xylulose5-phosphate ⇌ Glyceraldehyde3-phosphate + 2-(1,2-Dihydroxyethyl)-TPP | cytosol | 2.2.1.1 | k141_133631_1817_3 | -
rxn15228_c0: Sedoheptulose-7-phosphate:D-glyceraldehyde-3-phosphate glycolaldehyde transferase | Glyceraldehyde3-phosphate + Sedoheptulose7-phosphate ⇌ D-Xylulose5-phosphate + alpha-D-Ribose 5-phosphate | cytosol | 2.2.1.1 | k141_133631_1817_3 | -
rxn15271_c0: beta-D-Fructose 6-phosphate:D-glyceraldehyde-3-phosphate glycolaldehyde transferase | Glyceraldehyde3-phosphate + 6-O-phosphonato-beta-D-fructofuranose ⇌ D-Xylulose5-phosphate + D-Erythrose4-phosphate | cytosol | 2.2.1.1 | k141_133631_1817_3 | -
rxn15630_c0: sedoheptulose-7-phosphate:D-glyceraldehyde-3-phosphate glycolaldehydetransferase | Aminofructose 6-phosphate + alpha-D-Ribose 5-phosphate ⇌ Sedoheptulose7-phosphate + Iminoerythrose 4-phosphate | cytosol | 2.2.1.1 | k141_133631_1817_3 | -
rxn15640_c0: D-Sedoheptulose-7-phosphate:thiamin diphosphate glycolaldehydetransferase | TPP + Sedoheptulose7-phosphate ⇌ 2-(1,2-Dihydroxyethyl)-TPP + alpha-D-Ribose 5-phosphate | cytosol | 2.2.1.1 | k141_133631_1817_3 | -
rxn02380_c0: beta-D-Glucose 6-phosphate ketol-isomerase | beta-D-Glucose 6-phosphate ⇌ D-fructose-6-phosphate | cytosol | 5.3.1.9 | k141_152302_13369_12071 | -
rxn01106_c0: 2-Phospho-D-glycerate 2,3-phosphomutase | 2-Phospho-D-glycerate ⇌ 3-Phosphoglycerate | cytosol | 5.4.2.12 | - | -
rxn01100_c0: ATP:3-phospho-D-glycerate 1-phosphotransferase | ATP + 3-Phosphoglycerate ⇌ ADP + 1,3-Bisphospho-D-glycerate | cytosol | 2.7.2.3 | k141_168749_2248_935 | -
rxn01977_c0: alpha-D-Glucose 6-phosphate ketol-isomerase | D-glucose-6-phosphate ⇌ beta-D-Glucose 6-phosphate | cytosol | 5.3.1.9 | k141_152302_13369_12071 | -
rxn02228_c0: 3-Mercaptolactate:NAD+ oxidoreductase | NAD + 3-Mercaptolactate ⇌ H+ + NADH + Mercaptopyruvate | cytosol | 1.1.1.27 | k141_7655_8776_7853 | -
rxn15364_c0: alpha-D-Glucose 6-phosphate ketol-isomerase | 6-O-phosphonato-alpha-D-glucopyranose ⇌ 6-O-phosphonato-beta-D-fructofuranose | cytosol | 5.3.1.9 | k141_152302_13369_12071 | -
rxn33862_c0: Ribulose Phosphate 3 Epimerase | L-ribulose-5-phosphate ⇌ L-Xylulose 5-phosphate | cytosol | 5.1.3.1 | k141_125321_2012_1383 | -